AGORA2 Shigella flexneri 2a strain BS1025: Nucleotide salvage pathway
Organism: Shigella flexneri 2a strain BS1025
4 reactions and 4 genes.

reaction | equation | compartment | EC | gene rule | PMID
Adenine Phosphoribosyltransferase | Adenine + 5-Phospho-alpha-D-ribose 1-diphosphate → AMP + Diphosphate | cytosol | 2.4.2.7, 2.4.2.8 | ABY54_RS10670 | -
Guanine Phosphoribosyltransferase | Guanine + 5-Phospho-alpha-D-ribose 1-diphosphate → GMP + Diphosphate | cytosol | 2.4.2.22, 2.4.2.7, 2.4.2.8 | ABY54_RS00500 or ABY54_RS19985 | -
Hypoxanthine Phosphoribosyltransferase (Hypoxanthine) | Hypoxanthine + 5-Phospho-alpha-D-ribose 1-diphosphate → IMP + Diphosphate | cytosol | 2.4.2.8 | ABY54_RS00500 | -
uracil phosphoribosyltransferase | 5-Phospho-alpha-D-ribose 1-diphosphate + uracil → Diphosphate + UMP | cytosol | 2.4.2.9 | ABY54_RS13640 and unknown gene | -